Pyruvate metabolism in Acinetobacter baumannii strain 1413216.3
Subsystem of iCN718 strain model 1413216.3, a genome-scale metabolic model of Acinetobacter baumannii strain 1413216.3. It holds 19 reactions and 28 genes.

reaction | equation | compartment | EC | gene rule | PMID
ME1: Malic enzyme (NAD) | L-Malate + Nicotinamide adenine dinucleotide => CO2 + Nicotinamide adenine dinucleotide - reduced + Pyruvate | cytosol | 1.1.1.38, 1.1.1.39 | ABAYE3731 or ABAYE1138 | -
PPS: Phosphoenolpyruvate synthase | ATP C10H12N5O13P3 + H2O + Pyruvate => AMP C10H12N5O7P + 2 H+ + Phosphoenolpyruvate + Phosphate | cytosol | 2.7.9.2 | ABAYE1391 | -
PPC: Phosphoenolpyruvate carboxylase | CO2 + H2O + Phosphoenolpyruvate => H+ + Oxaloacetate + Phosphate | cytosol | 4.1.1.31 | ABAYE0028 | -
PEPCK_re: Phosphoenolpyruvate carboxykinase (GTP) | GTP C10H12N5O14P3 + Oxaloacetate <=> CO2 + GDP C10H12N5O11P2 + Phosphoenolpyruvate | cytosol | 4.1.1.32 | ABAYE0818 | -
ITPOXAL | ITP C10H11N4O14P3 + Oxaloacetate <=> CO2 + IDP C10H11N4O11P2 + Phosphoenolpyruvate | cytosol | - | - | -
LDH_D: D-lactate dehydrogenase | D-Lactate + Nicotinamide adenine dinucleotide <=> H+ + Nicotinamide adenine dinucleotide - reduced + Pyruvate | cytosol | 1.1.1.28 | ABAYE3796 | -
LDH_L: L-lactate dehydrogenase | L-Lactate + Nicotinamide adenine dinucleotide <=> H+ + Nicotinamide adenine dinucleotide - reduced + Pyruvate | cytosol | 1.1.1.27 | lldD | -
L24DC | CO2 + Pyruvate <=> Enol-oxaloacetate | cytosol | - | ABAYE1027 | -
ME2: Malic enzyme (NADP) | L-Malate + Nicotinamide adenine dinucleotide phosphate => CO2 + Nicotinamide adenine dinucleotide phosphate - reduced + Pyruvate | cytosol | 1.1.1.40 | ABAYE3731 or ABAYE1138 | -
DMALRED: (S)-Malate:(acceptor) oxidoreductase | Flavin adenine dinucleotide oxidized + L-Malate => Flavin adenine dinucleotide reduced + Oxaloacetate | cytosol | 1.1.5.4 | ABAYE2869 | -
ALDD2y: Aldehyde dehydrogenase (acetaldehyde, NADP) | Acetaldehyde + H2O + Nicotinamide adenine dinucleotide phosphate <=> Acetate + 2 H+ + Nicotinamide adenine dinucleotide phosphate - reduced | cytosol | 1.2.1.-, 1.2.1.4, 1.2.1.5 | ABAYE1028 or ABAYE1460 or ABAYE2333 or ABAYE2837 | -
ACKr: Acetate kinase | Acetate + ATP C10H12N5O13P3 <=> Acetyl phosphate + ADP C10H12N5O10P2 | cytosol | 2.7.2.1, 2.7.2.15 | ABAYE3282 | -
PTAr: Phosphotransacetylase | Acetyl-CoA + Phosphate <=> Acetyl phosphate + Coenzyme A | cytosol | 2.3.1.8 | ABAYE1138 or ABAYE3283 | -
AADb | Acetate + ATP C10H12N5O13P3 <=> Acetyl-adenylate + Diphosphate | cytosol | - | ABAYE0179 or ABAYE1413 or ABAYE3766 | -
AADa | Acetyl-adenylate + Coenzyme A <=> Acetyl-CoA + AMP C10H12N5O7P | cytosol | - | ABAYE0179 or ABAYE1413 or ABAYE3766 | -
ACACT1r: Acetyl-CoA C-acetyltransferase | 2 Acetyl-CoA => Acetoacetyl-CoA + Coenzyme A | cytosol | 2.3.1.9 | ABAYE0629 or ABAYE0638 or ABAYE1916 or ABAYE2307 | -
ACLS_d: 2-alpha-Hydroxyethylthiamine diphosphate lipoamide | Hydroxy ethyl Thiamin diphosphate + Lipoamide C8H15NOS2 <=> S-Acetyldihydrolipoamide + Thiamine diphosphate | cytosol | - | ABAYE0157 or (ABAYE1947 or ABAYE1948) | -
LGTHL: Lactoylglutathione lyase | Reduced glutathione + Methylglyoxal <=> (R)-S-Lactoylglutathione | cytosol | 4.4.1.5 | ABAYE1052 | -
GLYOX: Hydroxyacylglutathione hydrolase | H2O + (R)-S-Lactoylglutathione => Reduced glutathione + H+ + D-Lactate | cytosol | 3.1.2.6 | ABAYE1362 or ABAYE1940 | -

Genes: ABAYE1391, ABAYE3796, ABAYE1138, ABAYE3283, ABAYE3282, ABAYE0028, ABAYE3731, ABAYE0629, ABAYE0638, ABAYE1916, ABAYE2307, ABAYE1052, ABAYE1362, ABAYE1940, lldD, ABAYE2869, ABAYE1028, ABAYE1460, ABAYE2333, ABAYE2837, ABAYE0818, ABAYE0179, ABAYE1413, ABAYE3766, ABAYE0157, ABAYE1947, ABAYE1948, ABAYE1027